Purine catabolism in Streptococcus agalactiae BSU174
Subsystem of AGORA2 Streptococcus agalactiae BSU174, a genome-scale metabolic model of Streptococcus agalactiae BSU174, version 2.01. It holds 14 reactions and 17 genes.

- 5-amino-1-(5-phospho-D-ribosyl)imidazole-4-carboxylate + H+ -> 5-amino-1-(5-phospho-D-ribosyl)imidazole + CO2 in the cytosol. 5aizc decarboxylase (EC 4.1.1.21), encoded by (SAG0107_RS118625 and SAG0107_RS118630) or SAG0107_RS118630 or SAG0107_RS118625. MetaNetX MNXR81638.
- 5-Hydroxyisourate + H2O <-> 5-Hydroxy-2-oxo-4-ureido-2,5-dihydro-1H-imidazole-5-carboxylate + H+ in the cytosol. 5-Hydroxyisourate amidohydrolase, encoded by WP_000275474.1 or SAG0107_RS118915.
- Adenosine + H2O + H+ -> Inosine + Ammonium in the cytosol. Adenosine Deaminase (EC 3.5.4.4), encoded by WP_000189639.1 or SAG0107_RS115600. Rhea 24411; KEGG R01560; MetaNetX MNXR95432.
- Inosine + phosphate <-> Hypoxanthine + alpha-D-Ribose 1-phosphate in the cytosol. Purine-Nucleoside Phosphorylase (Inosine) (EC 2.4.2.1, 2.4.2.15), encoded by (SAG0107_RS114445 or SAG0107_RS114435) or (WP_000173383.1 or WP_001866071.1 or deoD [WP_000022113.1]). Rhea 27649; KEGG R01863; MetaNetX MNXR103347.
- Deoxyinosine + phosphate <-> 2-Deoxy-D-ribose 1-phosphate + Hypoxanthine in the cytosol. Purine-Nucleoside Phosphorylase (Deoxyinosine) (EC 2.4.2.1, 2.4.2.4), encoded by (SAG0107_RS114445 or SAG0107_RS114435) or (WP_001866071.1 or WP_000173383.1 or deoD [WP_000022113.1]). Rhea 27753; KEGG R02748; MetaNetX MNXR103348.
- 2-deoxyadenosine + phosphate <-> 2-Deoxy-D-ribose 1-phosphate + Adenine in the cytosol. Purine-Nucleoside Phosphorylase (Deoxyadenosine) (EC 2.4.2.1), encoded by (SAG0107_RS114445 or SAG0107_RS114435) or (deoD [WP_000022113.1] or WP_000173383.1 or WP_001866071.1). Rhea 27745; KEGG R02557; MetaNetX MNXR103344.
- Deoxyguanosine + phosphate <-> 2-Deoxy-D-ribose 1-phosphate + Guanine in the cytosol. Purine-Nucleoside Phosphorylase (Deoxyguanosine) (EC 2.4.2.1, 2.4.2.4), encoded by (SAG0107_RS114435 or SAG0107_RS114445) or (WP_000173383.1 or WP_001866071.1 or deoD [WP_000022113.1]). Rhea 27741; KEGG R01969; MetaNetX MNXR103346.
- Guanine + H2O + H+ -> Ammonium + Xanthine in the cytosol. Guanine Deaminase (EC 3.5.4.3), encoded by WP_000189639.1 or SAG0107_RS115600. Rhea 14668; KEGG R01676; MetaNetX MNXR100464.
- H2O + Xanthine <-> 5-Ureido-4-imidazole carboxylate + H+ in the cytosol. Xanthine hydrolysis, encoded by SAG0107_RS112725.
- 5-Phospho-alpha-D-ribose 1-diphosphate + Xanthine -> Diphosphate + Xanthosine 5-phosphate in the cytosol. xanthine phosphoribosyltransferase (EC 2.4.2.22, 2.4.2.8), encoded by (hpt [WP_000892188.1] or SAG0107_RS119570) or (QOR44_RS05425 [WP_000770389.1] or SAG0107_RS117490). KEGG R02142; MetaNetX MNXR105243.
- Guanosine + phosphate <-> Guanine + alpha-D-Ribose 1-phosphate in the cytosol. Purine-Nucleoside Phosphorylase (Guanosine) (EC 2.4.2.1, 2.4.2.15), encoded by (SAG0107_RS114435 or SAG0107_RS114445) or (deoD [WP_000022113.1] or WP_001866071.1 or WP_000173383.1). Rhea 13236; KEGG R02147; MetaNetX MNXR103345.
- Nebularine + phosphate <-> Purine + alpha-D-Ribose 1-phosphate in the cytosol. Purine nucleoside:orthophosphate ribosyltransferase, encoded by WP_001866071.1 or WP_000173383.1 or deoD [WP_000022113.1].
- N-Formimidoylglycine <-> 4-Imidazolone + H2O + H+ in the cytosol. N-Formiminoglycine hydroxylase, encoded by SAG0107_RS112725.
- H2O + IMP -> Inosine + phosphate in the cytosol. 5-Nucleotidase (IMP) (EC 3.1.3.5, 3.1.3.99), encoded by SAG0107_RS117970. Rhea 27721; KEGG R01126; MetaNetX MNXR102030.

Genes: SAG0107_RS118625, SAG0107_RS118630, WP_000275474.1, SAG0107_RS118915, WP_000189639.1, SAG0107_RS115600, SAG0107_RS112725, SAG0107_RS117970, WP_001866071.1, WP_000173383.1, deoD, SAG0107_RS114445, SAG0107_RS114435, hpt, SAG0107_RS119570, QOR44_RS05425, SAG0107_RS117490